A KEGG organism pathway
Organism: Temnothorax longispinosus (Eukaryotes > Animals > Insects > Hymenoptera)
Projected from a reference pathway through KEGG orthologs, so not all of it need apply to this organism.
Only part of this genome's gene assignments is listed here. (part 7 of 8)

Further reactions
Tetrahydrobiopterin <=> 4a-Hydroxytetrahydrobiopterin. L-Tyrosine + Tetrahydrobiopterin + Oxygen <=> 3,4-Dihydroxy-L-phenylalanine + 4a-Hydroxytetrahydrobiopterin (R07212, EC 1.14.16.2). Catalysed by tyrosine 3-monooxygenase: Ple.
Tetrahydrobiopterin <=> 4a-Hydroxytetrahydrobiopterin. L-Tryptophan + Tetrahydrobiopterin + Oxygen <=> 5-Hydroxy-L-tryptophan + 4a-Hydroxytetrahydrobiopterin (R07213, EC 1.14.16.4). Catalysed by tryptophan 5-monooxygenase: Trhn.
Tetrahydrobiopterin <=> 6-(1'-Hydroxy-2'-oxopropyl)-tetrahydropterin. Tetrahydrobiopterin + NADP+ <=> 6-(1'-Hydroxy-2'-oxopropyl)-tetrahydropterin + NADPH + H+ (R11764, EC 1.1.1.21). Catalysed by aldehyde reductase: 139808907.
6-(1'-Hydroxy-2'-oxopropyl)-tetrahydropterin <=> 6-Pyruvoyltetrahydropterin. 6-(1'-Hydroxy-2'-oxopropyl)-tetrahydropterin + NADP+ <=> 6-Pyruvoyltetrahydropterin + NADPH + H+ (R11763, EC 1.1.1.153). Catalysed by sepiapterin reductase: Sptr.
Tetrahydrobiopterin <=> 7,8-Dihydrobiopterin. Tetrahydrobiopterin + NADP+ <=> 7,8-Dihydrobiopterin + NADPH + H+ (R11765, EC 1.5.1.3). Catalysed by dihydrofolate reductase: Dhfr.
Very-long-chain acyl-CoA <=> Very-long-chain trans-2,3-dehydroacyl-CoA. Very-long-chain acyl-CoA + NADP+ <=> Very-long-chain trans-2,3-dehydroacyl-CoA + NADPH + H+ (R10828, EC 1.3.1.93). Catalysed by very-long-chain enoyl-CoA reductase: 139817954.
Sphinganine <=> Sphinganine 1-phosphate. ATP + Sphinganine <=> ADP + Sphinganine 1-phosphate (R02976, EC 2.7.1.91). Catalysed by sphingosine kinase: Sk2.
Sphinganine 1-phosphate <=> Ethanolamine phosphate. Sphinganine 1-phosphate <=> Ethanolamine phosphate + Hexadecanal (R02464, EC 4.1.2.27). Catalysed by sphinganine-1-phosphate aldolase: Sply.
Ethanolamine phosphate <=> Acetaldehyde. Ethanolamine phosphate + H2O <=> Acetaldehyde + Ammonia + Orthophosphate (R00748, EC 4.2.3.2). Catalysed by ethanolamine-phosphate phospho-lyase: 139820487.
Sphinganine <=> Dihydroceramide. Dihydroceramide + H2O <=> Fatty acid + Sphinganine (R06518, EC 3.5.1.23). Catalysed by neutral ceramidase: Cdase.
Sphinganine <=> Sphinganine 1-phosphate. Sphinganine 1-phosphate + H2O <=> Sphinganine + Orthophosphate (R06520, EC 3.1.3.4). Catalysed by phospholipid phosphatase: 139810662, Wun; sphingosine-1-phosphate phosphatase 1: 139820843.
Phytosphingosine <=> Phytoceramide. Phytoceramide + H2O <=> Fatty acid + Phytosphingosine (R06528, EC 3.5.1.23). Catalysed by neutral ceramidase: Cdase.
N-Acylsphingosine <=> Ceramide 1-phosphate. ATP + N-Acylsphingosine <=> ADP + Ceramide 1-phosphate (R01495, EC 2.7.1.138). Catalysed by ceramide kinase: Cerk (139821651).
N-Acylsphingosine <=> Sphingosine. Acyl-CoA + Sphingosine <=> CoA + N-Acylsphingosine (R01496, EC 2.3.1.291). Catalysed by sphingoid base N-palmitoyltransferase: Schlank.
Sphingosine <=> Sphingosine 1-phosphate. Sphingosine 1-phosphate + H2O <=> Sphingosine + Orthophosphate (R06521, EC 3.1.3.4). Catalysed by phospholipid phosphatase: 139810662, Wun; sphingosine-1-phosphate phosphatase 1: 139820843.
N-Acylsphingosine <=> Glucosylceramide. Glucosylceramide + H2O <=> D-Glucose + N-Acylsphingosine (R01498, EC 3.2.1.45). Catalysed by glucosylceramidase: 139810340.
N-Acylsphingosine <=> Sphingomyelin. Sphingomyelin + H2O <=> N-Acylsphingosine + Choline phosphate (R02541, EC 3.1.4.12). Catalysed by sphingomyelin phosphodiesterase: 139816603; sphingomyelin phosphodiesterase 2: Nsmase (139819569); sphingomyelin phosphodiesterase 4: 139809677.
N-Acylsphingosine <=> Ceramide 1-phosphate. Ceramide 1-phosphate + H2O <=> N-Acylsphingosine + Orthophosphate (R06522, EC 3.1.3.4). Catalysed by phospholipid phosphatase: 139810662, Wun; sphingosine-1-phosphate phosphatase 1: 139820843.
N-Acylsphingosine <=> Sphingomyelin. N-Acylsphingosine + Phosphatidylcholine <=> Sphingomyelin + 1,2-Diacyl-sn-glycerol (R08969, EC 2.7.8.27). Catalysed by sphingomyelin synthase / ceramide phosphoethanolamine synthase / phosphatidylethanolamine phospholipase C: 139824506.
S-(Hydroxymethyl)glutathione <=> S-Formylglutathione. S-(Hydroxymethyl)glutathione + NAD+ <=> S-Formylglutathione + NADH + H+ (R06983, EC 1.1.1.284). Catalysed by S-(hydroxymethyl)glutathione dehydrogenase / alcohol dehydrogenase: Fdh.
(GlcNAc)2 (Man)5 (Asn)1 <=> (GlcNAc)3 (Man)5 (Asn)1. UDP-N-acetyl-D-glucosamine + G00012 <=> UDP + G00013 (R05983, EC 2.4.1.101). Catalysed by alpha-1,3-mannosyl-glycoprotein beta-1,2-N-acetylglucosaminyltransferase: Mgat1 (139820702).
(GalNAc)2 (GlcA)1 (S)2 <=> DWA-2. G12336 + H2O <=> DWA-2 + N-Acetylgalactosamine 4-sulfate (R07825, EC 3.2.1.35). Catalysed by hyaluronoglucosaminidase: 139815296.
Molybdoenzyme molybdenum cofactor <=> Thio-molybdenum cofactor. Molybdoenzyme molybdenum cofactor + L-Cysteine + Reduced acceptor + H+ <=> Thio-molybdenum cofactor + L-Alanine + H2O + Acceptor (R11583, EC 2.8.1.9). Catalysed by molybdenum cofactor sulfurtransferase: Mal (139808753).
gamma-L-Glutamyl-L-cysteine <=> 5-Oxoproline + L-Cysteine (R02743, EC 4.3.2.9). Catalysed by gamma-glutamylcyclotransferase: 139822683.
5-Oxoproline <=> L-Glutamate. ATP + 5-Oxoproline + 2 H2O <=> ADP + Orthophosphate + L-Glutamate (R00251, EC 3.5.2.9). Catalysed by 5-oxoprolinase (ATP-hydrolysing): 139817596.
Propanoate <=> Propanoyl-CoA. ATP + Propanoate + CoA <=> AMP + Diphosphate + Propanoyl-CoA (R00925, EC 6.2.1.1, 6.2.1.17). Catalysed by acetyl-CoA synthetase: Accoas; propionyl-CoA synthetase: 139815920.
D-Tagatose 6-phosphate <=> D-Tagatose 1,6-bisphosphate. D-Tagatose 6-phosphate + ATP <=> D-Tagatose 1,6-bisphosphate + ADP (R03236, EC 2.7.1.11). Catalysed by 6-phosphofructokinase 1: Pfk.
D-Tagatose 6-phosphate <=> D-Tagatose 1,6-bisphosphate. CTP + D-Tagatose 6-phosphate <=> CDP + D-Tagatose 1,6-bisphosphate (R03237, EC 2.7.1.11). Catalysed by 6-phosphofructokinase 1: Pfk.
D-Tagatose 6-phosphate <=> D-Tagatose 1,6-bisphosphate. UTP + D-Tagatose 6-phosphate <=> UDP + D-Tagatose 1,6-bisphosphate (R03238, EC 2.7.1.11). Catalysed by 6-phosphofructokinase 1: Pfk.
D-Tagatose 6-phosphate <=> D-Tagatose 1,6-bisphosphate. ITP + D-Tagatose 6-phosphate <=> IDP + D-Tagatose 1,6-bisphosphate (R03239, EC 2.7.1.11). Catalysed by 6-phosphofructokinase 1: Pfk.
D-myo-Inositol 1,4,5-trisphosphate <=> 1D-myo-Inositol 1,4-bisphosphate. D-myo-Inositol 1,4,5-trisphosphate + H2O <=> 1D-myo-Inositol 1,4-bisphosphate + Orthophosphate (R03394, EC 3.1.3.56). Catalysed by inositol polyphosphate 5-phosphatase INPP5A: 5ptasei; inositol polyphosphate 5-phosphatase INPP5J/K: 139817304.
1D-myo-Inositol 1,4-bisphosphate <=> myo-Inositol 4-phosphate. 1D-myo-Inositol 1,4-bisphosphate + H2O <=> myo-Inositol 4-phosphate + Orthophosphate (R03393, EC 3.1.3.57). Catalysed by inositol polyphosphate 1-phosphatase: Ipp.
1D-myo-Inositol 1,3,4,5-tetrakisphosphate <=> 1D-myo-Inositol 1,3,4-trisphosphate. ATP + 1D-myo-Inositol 1,3,4-trisphosphate <=> ADP + 1D-myo-Inositol 1,3,4,5-tetrakisphosphate (R03428, EC 2.7.1.159). Catalysed by inositol-1,3,4-trisphosphate 5/6-kinase / inositol-tetrakisphosphate 1-kinase: 139819062.
D-myo-Inositol 1,4,5-trisphosphate <=> 1D-myo-Inositol 1,4,5,6-tetrakisphosphate. ATP + D-myo-Inositol 1,4,5-trisphosphate <=> ADP + 1D-myo-Inositol 1,4,5,6-tetrakisphosphate (R05800, EC 2.7.1.151). Catalysed by inositol-polyphosphate multikinase: Ipk2.
1D-myo-Inositol 1,4,5,6-tetrakisphosphate <=> 1D-myo-Inositol 1,3,4,5,6-pentakisphosphate. ATP + 1D-myo-Inositol 1,4,5,6-tetrakisphosphate <=> ADP + 1D-myo-Inositol 1,3,4,5,6-pentakisphosphate (R05801, EC 2.7.1.151). Catalysed by inositol-polyphosphate multikinase: Ipk2.
4-Aminobutyraldehyde <=> 4-Aminobutanoate. 4-Aminobutyraldehyde + NADP+ + H2O <=> 4-Aminobutanoate + NADPH + H+ (R01986, EC 1.2.1.3). Catalysed by aldehyde dehydrogenase (NAD+): 139810902, Aldh; aldehyde dehydrogenase family 7 member A1: Aldh7a1.
4-Aminobutyraldehyde <=> 4-Aminobutanoate. 4-Aminobutyraldehyde + NAD+ + H2O <=> 4-Aminobutanoate + NADH + H+ (R02549, EC 1.2.1.3). Catalysed by aldehyde dehydrogenase (NAD+): 139810902, Aldh; aldehyde dehydrogenase family 7 member A1: Aldh7a1.
Spermidine <=> Spermine. S-Adenosylmethioninamine + Spermidine <=> 5'-Methylthioadenosine + Spermine (R02869, EC 2.5.1.22). Catalysed by spermine synthase: Sms (139819758).
5-Hydroxy-N-formylkynurenine <=> 5-Hydroxykynurenine. 5-Hydroxy-N-formylkynurenine + H2O <=> 5-Hydroxykynurenine + Formate (R04911, EC 3.5.1.9). Catalysed by arylformamidase: Kfase.
3,4-Dihydroxymandelaldehyde <=> 3,4-Dihydroxyphenylethyleneglycol. 3,4-Dihydroxyphenylethyleneglycol + NAD+ <=> 3,4-Dihydroxymandelaldehyde + NADH + H+ (R04880, EC 1.1.1.1). Catalysed by S-(hydroxymethyl)glutathione dehydrogenase / alcohol dehydrogenase: Fdh.
L-Glutamate 5-semialdehyde <=> L-Glutamate. L-Glutamate 5-semialdehyde + NAD+ + H2O <=> L-Glutamate + NADH + H+ (R00245, EC 1.2.1.88). Catalysed by 1-pyrroline-5-carboxylate dehydrogenase: P5cdh1.
3'-Phosphoadenylyl sulfate <=> Adenylyl sulfate. 3'-Phosphoadenylyl sulfate + H2O <=> Adenylyl sulfate + Orthophosphate (R00508, EC 3.1.3.7). Catalysed by 3'(2'), 5'-bisphosphate nucleotidase: 139813527; Golgi-resident PAP phosphatase: 139815848.
D-Galactose <=> Galactitol. D-Galactose + NADH + H+ <=> Galactitol + NAD+ (R01093, EC 1.1.1.21). Catalysed by aldehyde reductase: 139808907.
D-Galactose <=> Galactitol. D-Galactose + NADPH + H+ <=> Galactitol + NADP+ (R01095, EC 1.1.1.21). Catalysed by aldehyde reductase: 139808907.
1-Alkyl-2-acylglycerol <=> 1-Alkyl-2-acylglycerophosphoethanolamine. CDP-ethanolamine + 1-Alkyl-2-acylglycerol <=> CMP + 1-Alkyl-2-acylglycerophosphoethanolamine (R06364, EC 2.7.8.1). Catalysed by ethanolaminephosphotransferase: 139819339; choline/ethanolamine phosphotransferase: Bbc.
sn-Glycerol 3-phosphate <=> Glycerone phosphate. sn-Glycerol 3-phosphate + NAD+ <=> Glycerone phosphate + NADH + H+ (R00842, EC 1.1.1.8). Catalysed by glycerol-3-phosphate dehydrogenase (NAD+): Gpdh1 (139821533), 139821535.
sn-Glycerol 3-phosphate <=> Glycerone phosphate. sn-Glycerol 3-phosphate + FAD <=> Glycerone phosphate + FADH2 (R00848, EC 1.1.5.3). Catalysed by glycerol-3-phosphate dehydrogenase: Gpo1 (139818916).
Acylglycerone phosphate <=> O-Alkylglycerone phosphate. Acylglycerone phosphate + Long-chain alcohol <=> O-Alkylglycerone phosphate + Long-chain acid anion (R04311, EC 2.5.1.26). Catalysed by alkyldihydroxyacetonephosphate synthase: Agps (139812172).
1-Alkyl-2-acetyl-sn-glycerol <=> 2-Acetyl-1-alkyl-sn-glycero-3-phosphocholine. CDP-choline + 1-Alkyl-2-acetyl-sn-glycerol <=> CMP + 2-Acetyl-1-alkyl-sn-glycero-3-phosphocholine (R04321, EC 2.7.8.2). Catalysed by choline/ethanolamine phosphotransferase: Bbc.
2-Acetyl-1-alkyl-sn-glycero-3-phosphocholine <=> 1-Organyl-2-lyso-sn-glycero-3-phosphocholine. Acetyl-CoA + 1-Organyl-2-lyso-sn-glycero-3-phosphocholine <=> CoA + 2-Acetyl-1-alkyl-sn-glycero-3-phosphocholine (R03437, EC 2.3.1.67). Catalysed by lysophosphatidylcholine acyltransferase / lyso-PAF acetyltransferase: Lpcat (139819084).
1-Organyl-2-lyso-sn-glycero-3-phosphocholine <=> 1-Radyl-2-acyl-sn-glycero-3-phosphocholine. Acyl-CoA + 1-Organyl-2-lyso-sn-glycero-3-phosphocholine <=> CoA + 1-Radyl-2-acyl-sn-glycero-3-phosphocholine (R03438, EC 2.3.1.23). Catalysed by lysophosphatidylcholine acyltransferase / lyso-PAF acetyltransferase: Lpcat.
1-Organyl-2-lyso-sn-glycero-3-phosphocholine <=> 1-Radyl-2-acyl-sn-glycero-3-phosphocholine. 1-Radyl-2-acyl-sn-glycero-3-phosphocholine + H2O <=> 1-Organyl-2-lyso-sn-glycero-3-phosphocholine + Carboxylate (R07387, EC 3.1.1.4). Catalysed by secretory phospholipase A2: 139820754; phospholipase B1, membrane-associated: 139815288; calcium-independent phospholipase A2: Ipla2-via.
2-Acetyl-1-alkyl-sn-glycero-3-phosphocholine <=> 1-Organyl-2-lyso-sn-glycero-3-phosphocholine. 2-Acetyl-1-alkyl-sn-glycero-3-phosphocholine + H2O <=> 1-Organyl-2-lyso-sn-glycero-3-phosphocholine + Acetate (R04452, EC 3.1.1.47). Catalysed by platelet-activating factor acetylhydrolase IB subunit alpha: Lis-1 (139825246).
1,2-Diacyl-sn-glycerol <=> Phosphatidate. ATP + 1,2-Diacyl-sn-glycerol <=> ADP + Phosphatidate (R02240, EC 2.7.1.107). Catalysed by diacylglycerol kinase (ATP): Dgk (139808715), 139810791, 139816508, Dgkepsilon (139822916), Rdga (139825294).
N-Acetyl-D-glucosamine 6-phosphate <=> D-Glucosamine 6-phosphate. N-Acetyl-D-glucosamine 6-phosphate + H2O <=> D-Glucosamine 6-phosphate + Acetate (R02059, EC 3.5.1.25). Catalysed by N-acetylglucosamine-6-phosphate deacetylase: 139819682.
cis-4-Hydroxy-D-proline <=> 1-Pyrroline-4-hydroxy-2-carboxylate. cis-4-Hydroxy-D-proline + Oxygen <=> 1-Pyrroline-4-hydroxy-2-carboxylate + Hydrogen peroxide (R04221, EC 1.4.3.3). Catalysed by D-amino-acid oxidase: 139818403.
3-(Methylthio)propanoate <=> 1,2-Dihydroxy-5-(methylthio)pent-1-en-3-one. 1,2-Dihydroxy-5-(methylthio)pent-1-en-3-one + Oxygen <=> 3-(Methylthio)propanoate + Formate + CO (R07363, EC 1.13.11.53). Catalysed by 1,2-dihydroxy-3-keto-5-methylthiopentene dioxygenase: Adi1.
Phytic acid <=> 1-Diphosinositol pentakisphosphate. ATP + Phytic acid <=> ADP + 1-Diphosinositol pentakisphosphate (R05799, EC 2.7.4.24). Catalysed by inositol-hexakisphosphate/diphosphoinositol-pentakisphosphate 1-kinase: L(1)g0196 (139823127).
5-PP-InsP5 <=> 1D-myo-Inositol 1,5-bis(diphosphate) 2,3,4,6-tetrakisphosphate. ATP + 5-PP-InsP5 <=> ADP + 1D-myo-Inositol 1,5-bis(diphosphate) 2,3,4,6-tetrakisphosphate (R08964, EC 2.7.4.24). Catalysed by inositol-hexakisphosphate/diphosphoinositol-pentakisphosphate 1-kinase: L(1)g0196.
1-Acylglycerol <=> 1-Acyl-sn-glycerol 3-phosphate. ATP + 1-Acylglycerol <=> ADP + 1-Acyl-sn-glycerol 3-phosphate (R02757, EC 2.7.1.94). Catalysed by acylglycerol kinase: Mulk (139814299).
1-Acylglycerol <=> 1,2-Diacyl-sn-glycerol. Acyl-CoA + 1-Acylglycerol <=> CoA + 1,2-Diacyl-sn-glycerol (R03755, EC 2.3.1.22). Catalysed by 2-acylglycerol O-acyltransferase 2: 139820372.
1-Acylglycerol <=> 1,2-Diacyl-sn-glycerol. 2,3-Dehydroacyl-CoA + 1-Acylglycerol <=> CoA + 1,2-Diacyl-sn-glycerol (R03756, EC 2.3.1.22). Catalysed by 2-acylglycerol O-acyltransferase 2: 139820372.
Globotriaosylceramide <=> Globoside. H2O + Globoside <=> N-Acetyl-D-galactosamine + Globotriaosylceramide (R05963, EC 3.2.1.52). Catalysed by hexosaminidase: Hexo1, 139820664.
Globoside <=> IV4-alpha-Gal-Gb4Cer. UDP-D-galactose + Globoside <=> UDP + IV4-alpha-Gal-Gb4Cer (R11376, EC 2.4.1.228). Catalysed by lactosylceramide 4-alpha-galactosyltransferase: 139816246.
NORint <=> NOR2 antigen. UDP-D-galactose + NORint <=> UDP + NOR2 antigen (R11377, EC 2.4.1.228). Catalysed by lactosylceramide 4-alpha-galactosyltransferase: 139816246.
GM3 <=> GM2. GM2 + H2O <=> GM3 + N-Acetyl-D-galactosamine (R06004, EC 3.2.1.52). Catalysed by hexosaminidase: Hexo1, 139820664.
Phosphatidylethanolamine <=> Phosphatidate. Phosphatidylethanolamine + H2O <=> Ethanolamine + Phosphatidate (R02051, EC 3.1.4.4). Catalysed by phospholipase D1/2: Pld; phospholipase D3/4: 139807992.
CDP-diacylglycerol <=> Phosphatidylglycerophosphate. CDP-diacylglycerol + sn-Glycerol 3-phosphate <=> CMP + Phosphatidylglycerophosphate (R01801, EC 2.7.8.5). Catalysed by CDP-diacylglycerol---glycerol-3-phosphate 3-phosphatidyltransferase: Pgs1 (139821886).
CDP-diacylglycerol + Phosphatidylglycerol <=> Cardiolipin. Phosphatidylglycerol + CDP-diacylglycerol <=> Cardiolipin + CMP (R02030, EC 2.7.8.41). Catalysed by cardiolipin synthase (CMP-forming): Cls (139822083).
D-Glucose 6-phosphate <=> D-Glucose. ATP + D-Glucose <=> ADP + D-Glucose 6-phosphate (R00299, EC 2.7.1.1). Catalysed by hexokinase: Hex-a, 139820216.
D-Glucose 6-phosphate <=> D-Fructose 6-phosphate (R00771, EC 5.3.1.9). Catalysed by glucose-6-phosphate isomerase: Pgi.
D-Glucose 6-phosphate <=> 1D-myo-Inositol 3-phosphate (R07324, EC 5.5.1.4). Catalysed by myo-inositol-1-phosphate synthase: Inos (139819958).
D-Ornithine <=> 5-Amino-2-oxopentanoic acid. D-Ornithine + H2O + Oxygen <=> 5-Amino-2-oxopentanoic acid + Ammonia + Hydrogen peroxide (R02457, EC 1.4.3.3). Catalysed by D-amino-acid oxidase: 139818403.
Lactosylceramide sulfate <=> Gangliotriaosylceramide-II3 sulfate. Gangliotriaosylceramide-II3 sulfate + H2O <=> Lactosylceramide sulfate + N-Acetyl-D-galactosamine (R12963, EC 3.2.1.52). Catalysed by hexosaminidase: Hexo1, 139820664.
Cys-Gly <=> Glycine + L-Cysteine. Cys-Gly + H2O <=> L-Cysteine + Glycine (R00899, EC 3.4.11.1, 3.4.11.2). Catalysed by leucyl aminopeptidase: Dip-b (139813805); aminopeptidase N: 139809132, 139810602, 139813632, 139814232, 139817683, 139820267, 139820270, 139820302, 139820303, 139820524, 139821506, 139822802; cytosol aminopeptidase: 139825264.
(5-L-Glutamyl)-L-amino acid <=> 5-Oxoproline. (5-L-Glutamyl)-L-amino acid <=> 5-Oxoproline + L-Amino acid (R03749, EC 4.3.2.9). Catalysed by gamma-glutamylcyclotransferase: 139822683.
R-S-Cysteinylglycine <=> S-Substituted L-cysteine. R-S-Cysteinylglycine + H2O <=> S-Substituted L-cysteine + Glycine (R04951, EC 3.4.11.1, 3.4.11.2). Catalysed by leucyl aminopeptidase: Dip-b; aminopeptidase N: 139809132, 139810602, 139813632, 139814232, 139817683, 139820267, 139820270, 139820302, 139820303, 139820524, 139821506, 139822802; cytosol aminopeptidase: 139825264.
Glutathione disulfide <=> Glutathione. Insulin + 2 Glutathione <=> Reduced insulin + Glutathione disulfide (R02824, EC 1.8.4.2). Catalysed by protein-disulfide reductase (glutathione): 139813056.
Glutathione disulfide <=> Glutathione. Lipid hydroperoxide + 2 Glutathione <=> Lipid + Glutathione disulfide + 2 H2O (R03167, EC 1.11.1.12). Catalysed by phospholipid-hydroperoxide glutathione peroxidase: 139822348.
Glutathione disulfide <=> Glutathione. Protein dithiol + Glutathione disulfide <=> Protein disulfide + 2 Glutathione (R03915, EC 1.8.4.2). Catalysed by protein-disulfide reductase (glutathione): 139813056.
Glutathione disulfide <=> Glutathione. 2 Glutathione + ROOH <=> Glutathione disulfide + H2O + ROH (R12578, EC 1.11.1.27). Catalysed by peroxiredoxin 6: Prx6a.
Lc4Cer <=> IV2Fuc-Lc4Cer. GDP-L-fucose + Lc4Cer <=> GDP + IV2Fuc-Lc4Cer (R06156, EC 2.4.1.69). Catalysed by galactoside 2-L-fucosyltransferase 1/2: 139825240.
(Gal)3 (Glc)1 (GlcNAc)1 (Cer)1 <=> Type IB glycolipid. GDP-L-fucose + G00038 <=> GDP + Type IB glycolipid (R06170, EC 2.4.1.69). Catalysed by galactoside 2-L-fucosyltransferase 1/2: 139825240.
IV3Gala-nLc4-Cer <=> Type II B antigen. GDP-L-fucose + IV3Gala-nLc4-Cer <=> GDP + Type II B antigen (R06027, EC 2.4.1.-). Catalysed by galactoside 2-L-fucosyltransferase 1/2: 139825240.
Paragloboside <=> IV2Fuc-nLc4Cer. GDP-L-fucose + Paragloboside <=> GDP + IV2Fuc-nLc4Cer (R06024, EC 2.4.1.69). Catalysed by galactoside 2-L-fucosyltransferase 1/2: 139825240.
Paragloboside <=> IV4Gala-nLc4-Cer. UDP-D-galactose + Paragloboside <=> UDP + IV4Gala-nLc4-Cer (R11375, EC 2.4.1.228). Catalysed by lactosylceramide 4-alpha-galactosyltransferase: 139816246.
Dolichyl diphosphate <=> Dolichyl phosphate. Dolichyl diphosphate + H2O <=> Dolichyl phosphate + Orthophosphate (R01004, EC 3.6.1.43). Catalysed by dolichyldiphosphatase: 139815473.
Peptide <=> L-Proline. Peptide + H2O <=> L-Proline + Peptide (R00135, EC 3.4.11.5). Catalysed by cytosol aminopeptidase: 139825264.
Pyridoxal <=> Pyridoxal phosphate. Pyridoxal phosphate + H2O <=> Pyridoxal + Orthophosphate (R00173, EC 3.1.3.74). Catalysed by pyridoxal phosphate phosphatase PHOSPHO2: 139816534.
L-Asparagine <=> L-Aspartate. L-Asparagine + H2O <=> L-Aspartate + Ammonia (R00485, EC 3.5.1.1). Catalysed by L-asparaginase / beta-aspartyl-peptidase: 139808420, 139809052.
L-Asparagine <=> L-Aspartate. ATP + L-Aspartate + L-Glutamine + H2O <=> AMP + Diphosphate + L-Asparagine + L-Glutamate (R00578, EC 6.3.5.4). Catalysed by asparagine synthase (glutamine-hydrolysing): Asns (139816822).
IDP <=> IMP. IDP + H2O <=> IMP + Orthophosphate (R00961, EC 3.6.1.6). Catalysed by ectonucleoside triphosphate diphosphohydrolase 5/6: Ntpase; soluble calcium-activated nucleotidase 1: 139823154.
ITP <=> IMP. ITP + H2O <=> IMP + Diphosphate (R00720, EC 3.6.1.66). Catalysed by XTP/dITP diphosphohydrolase: 139815666.
ITP <=> IDP. ATP + IDP <=> ADP + ITP (R00722, EC 2.7.4.6). Catalysed by nucleoside-diphosphate kinase: Nmdyn-d7, 139815553, Awd.
Ethanol <=> Acetaldehyde. Ethanol + NADP+ <=> Acetaldehyde + NADPH + H+ (R00746, EC 1.1.1.2). Catalysed by alcohol dehydrogenase (NADP+): 139811802.
Ethanol <=> Acetaldehyde. Ethanol + NAD+ <=> Acetaldehyde + NADH + H+ (R00754, EC 1.1.1.1). Catalysed by S-(hydroxymethyl)glutathione dehydrogenase / alcohol dehydrogenase: Fdh.
D-Sorbitol <=> D-Fructose. D-Sorbitol + NAD+ <=> D-Fructose + NADH + H+ (R00875, EC 1.1.1.14). Catalysed by L-iditol 2-dehydrogenase: 139819434.
P1,P4-Bis(5'-uridyl) tetraphosphate <=> UTP. P1,P4-Bis(5'-uridyl) tetraphosphate + H2O <=> UTP + UMP (R00969, EC 3.6.1.17). Catalysed by bis(5'-nucleosidyl)-tetraphosphatase: Apf.
Dolichyl phosphate D-mannose <=> GDP-mannose + Dolichyl phosphate. GDP-mannose + Dolichyl phosphate <=> GDP + Dolichyl phosphate D-mannose (R01009, EC 2.4.1.83). Catalysed by dolichol-phosphate mannosyltransferase: Dpm1 (139822111).
D-Ribose <=> D-Ribose 5-phosphate. ATP + D-Ribose <=> ADP + D-Ribose 5-phosphate (R01051, EC 2.7.1.15). Catalysed by ribokinase: 139821747.
ADP-ribose <=> D-Ribose 5-phosphate. ADP-ribose + H2O <=> AMP + D-Ribose 5-phosphate (R01054, EC 3.6.1.13). Catalysed by ADP-ribose diphosphatase: 139808584.
Histamine <=> L-Histidine. L-Histidine <=> Histamine + CO2 (R01167, EC 4.1.1.22). Catalysed by histidine decarboxylase: Hdc (139813892).
P1,P4-Bis(5'-guanosyl) tetraphosphate <=> GTP. P1,P4-Bis(5'-guanosyl) tetraphosphate + H2O <=> GTP + GMP (R01232, EC 3.6.1.17). Catalysed by bis(5'-nucleosidyl)-tetraphosphatase: Apf.
Acyl-[acyl-carrier protein] <=> trans-2,3-Dehydroacyl-[acyl-carrier protein]. Acyl-[acyl-carrier protein] + NADP+ <=> trans-2,3-Dehydroacyl-[acyl-carrier protein] + NADPH + H+ (R01404, EC 1.3.1.-). Catalysed by fatty acid synthase, animal type: Fasn1, 139815794, 139815834, 139816554, 139821852; mitochondrial enoyl-[acyl-carrier protein] reductase / trans-2-enoyl-CoA reductase: 139815278.
D-Xylose <=> D-Xylonolactone. D-Xylose + NADP+ <=> D-Xylonolactone + NADPH + H+ (R01430, EC 1.1.1.179). Catalysed by dihydrodiol dehydrogenase / D-xylose 1-dehydrogenase (NADP): 139817668.
D-Xylose <=> Xylitol. Xylitol + NADP+ <=> D-Xylose + NADPH + H+ (R01431, EC 1.1.1.21). Catalysed by aldehyde reductase: 139808907.
Cob(I)alamin <=> Cobamide coenzyme. ATP + Cob(I)alamin <=> Triphosphate + Cobamide coenzyme (R01492, EC 2.5.1.17). Catalysed by cob(I)alamin adenosyltransferase: 139810261.
Deoxycytidine <=> dCMP. dCMP + H2O <=> Deoxycytidine + Orthophosphate (R01664, EC 3.1.3.5, 3.1.3.89). Catalysed by 5'-nucleotidase: Nt5b; 5'-deoxynucleotidase: 139810943; 5'-nucleotidase: 139815273.
Deoxycytidine <=> dCMP. ATP + Deoxycytidine <=> ADP + dCMP (R01666, EC 2.7.1.145). Catalysed by deoxynucleoside kinase: 139821156, Dnk.
(R)-S-Lactoylglutathione <=> (R)-Lactate. (R)-S-Lactoylglutathione + H2O <=> Glutathione + (R)-Lactate (R01736, EC 3.1.2.6). Catalysed by hydroxyacylglutathione hydrolase: 139816694.
D-Sorbitol <=> alpha-D-Glucose. D-Sorbitol + NADP+ <=> alpha-D-Glucose + NADPH + H+ (R01787, EC 1.1.1.21). Catalysed by aldehyde reductase: 139808907.
D-Glucosamine <=> D-Glucosamine 6-phosphate. ATP + D-Glucosamine <=> ADP + D-Glucosamine 6-phosphate (R01961, EC 2.7.1.1). Catalysed by hexokinase: Hex-a, 139820216.
Imidazole-4-acetaldehyde <=> Imidazole-4-acetate. Imidazole-4-acetaldehyde + NAD+ + H2O <=> Imidazole-4-acetate + NADH + H+ (R04065, EC 1.2.1.3). Catalysed by aldehyde dehydrogenase (NAD+): 139810902, Aldh; aldehyde dehydrogenase family 7 member A1: Aldh7a1.
5alpha-Pregnane-3,20-dione <=> Progesterone. 5alpha-Pregnane-3,20-dione + NADP+ <=> Progesterone + NADPH + H+ (R02208, EC 1.3.1.22). Catalysed by 3-oxo-5-alpha-steroid 4-dehydrogenase 3 / polyprenol reductase: 139823197.
Arachidonate <=> Phosphatidylcholine. Phosphatidylcholine + H2O <=> 1-Acyl-sn-glycero-3-phosphocholine + Arachidonate (R01317, EC 3.1.1.4). Catalysed by secretory phospholipase A2: 139820754; phospholipase B1, membrane-associated: 139815288; calcium-independent phospholipase A2: Ipla2-via.
Nicotinamide-beta-riboside <=> Nicotinamide. Nicotinamide-beta-riboside + Orthophosphate <=> Nicotinamide + alpha-D-Ribose 1-phosphate (R02294, EC 2.4.2.1). Catalysed by purine-nucleoside phosphorylase: 139821637.
Nicotinamide-beta-riboside <=> Nicotinamide D-ribonucleotide. Nicotinamide D-ribonucleotide + H2O <=> Nicotinamide-beta-riboside + Orthophosphate (R02323, EC 3.1.3.5). Catalysed by 5'-nucleotidase: Nt5b; 5'-nucleotidase: 139815273.
Nicotinamide D-ribonucleotide <=> NAD+. ATP + Nicotinamide D-ribonucleotide <=> Diphosphate + NAD+ (R00137, EC 2.7.7.1, 2.7.7.18). Catalysed by nicotinamide mononucleotide adenylyltransferase: Nmnat.
Nicotinamide-beta-riboside <=> Nicotinamide D-ribonucleotide. ATP + Nicotinamide-beta-riboside <=> ADP + Nicotinamide D-ribonucleotide (R02324, EC 2.7.1.22). Catalysed by nicotinamide/nicotinate riboside kinase: Nrk1.
Bilirubin <=> Bilirubin beta-diglucuronide. 2 UDP-glucuronate + Bilirubin <=> 2 UDP + Bilirubin beta-diglucuronide (R02389, EC 2.4.1.17). Catalysed by glucuronosyltransferase: 139808101, 139808137, 139808228, 139808348, 139811389, 139814652, 139814852, 139816714, 139820962, 139821920.
Bilirubin <=> Biliverdin. Bilirubin + NAD+ <=> Biliverdin + NADH + H+ (R02391, EC 1.3.1.24). Catalysed by biliverdin reductase / flavin reductase: 139821568.
Bilirubin <=> Biliverdin. Bilirubin + NADP+ <=> Biliverdin + NADPH + H+ (R02393, EC 1.3.1.24). Catalysed by biliverdin reductase / flavin reductase: 139821568.
Cysteamine <=> Hypotaurine. Cysteamine + Oxygen <=> Hypotaurine (R02467, EC 1.13.11.19). Catalysed by cysteamine dioxygenase: 139813937.
Deoxycytidine <=> Deoxyuridine. Deoxycytidine + H2O <=> Deoxyuridine + Ammonia (R02485, EC 3.5.4.5). Catalysed by cytidine deaminase: 139809073.
Deoxyuridine <=> dUMP. ATP + Deoxyuridine <=> ADP + dUMP (R02099, EC 2.7.1.145). Catalysed by deoxynucleoside kinase: 139821156, Dnk.
Deoxyuridine <=> dUMP. dUMP + H2O <=> Deoxyuridine + Orthophosphate (R02102, EC 3.1.3.5, 3.1.3.89). Catalysed by 5'-nucleotidase: Nt5b; 5'-deoxynucleotidase: 139810943; 5'-nucleotidase: 139815273.
Deoxyuridine <=> Uracil. Deoxyuridine + Orthophosphate <=> Uracil + 2-Deoxy-D-ribose 1-phosphate (R02484, EC 2.4.2.3, 2.4.2.1). Catalysed by uridine phosphorylase: 139814772; purine-nucleoside phosphorylase: 139821637.
Cinnamoyl-CoA <=> trans-Cinnamate. ATP + trans-Cinnamate + CoA <=> AMP + Diphosphate + Cinnamoyl-CoA (R02255, EC 6.2.1.12). Catalysed by 4-coumarate--CoA ligase: 139816178, 139816179, 139821541.
(R)-S-Lactoylglutathione <=> Methylglyoxal. (R)-S-Lactoylglutathione <=> Glutathione + Methylglyoxal (R02530, EC 4.4.1.5). Catalysed by lactoylglutathione lyase: 139817333.
Prostaglandin F2alpha <=> Prostaglandin E2. Prostaglandin F2alpha + NADP+ <=> Prostaglandin E2 + NADPH + H+ (R02581, EC 1.1.1.184, 1.1.1.189). Catalysed by carbonyl reductase 1: 139811045.
Prostaglandin E2 <=> Prostaglandin H2. Prostaglandin H2 <=> Prostaglandin E2 (R02265, EC 5.3.99.3). Catalysed by microsomal prostaglandin-E synthase 2: Su(p) (139820781); cytosolic prostaglandin-E synthase: P23 (139812000).
N-Trimethyl-2-aminoethylphosphonate <=> CMP-N-trimethyl-2-aminoethylphosphonate. CTP + N-Trimethyl-2-aminoethylphosphonate <=> Diphosphate + CMP-N-trimethyl-2-aminoethylphosphonate (R02590, EC 2.7.7.15). Catalysed by choline-phosphate cytidylyltransferase: 139819315.
CMP-N-trimethyl-2-aminoethylphosphonate <=> Diacylglyceryl-N-trimethyl-2-aminoethylphosphonate. CMP-N-trimethyl-2-aminoethylphosphonate + 1,2-Diacyl-sn-glycerol <=> CMP + Diacylglyceryl-N-trimethyl-2-aminoethylphosphonate (R04922, EC 2.7.8.2). Catalysed by choline/ethanolamine phosphotransferase: Bbc.
beta-D-Fructose 2,6-bisphosphate <=> beta-D-Fructose 6-phosphate. beta-D-Fructose 2,6-bisphosphate + H2O <=> beta-D-Fructose 6-phosphate + Orthophosphate (R02731, EC 3.1.3.46). Catalysed by 6-phosphofructo-2-kinase / fructose-2,6-biphosphatase 3: 139820621.
beta-D-Fructose 6-phosphate <=> alpha-D-Glucose 6-phosphate. alpha-D-Glucose 6-phosphate <=> beta-D-Fructose 6-phosphate (R02740, EC 5.3.1.9). Catalysed by glucose-6-phosphate isomerase: Pgi.
2-Deoxy-D-ribose 1-phosphate <=> 2-Deoxy-D-ribose 5-phosphate (R02749, EC 5.4.2.7). Catalysed by phosphoglucomutase / phosphopentomutase: Pgm2a.
2-Deoxy-D-ribose 5-phosphate <=> D-Glyceraldehyde 3-phosphate. 2-Deoxy-D-ribose 5-phosphate <=> D-Glyceraldehyde 3-phosphate + Acetaldehyde (R01066, EC 4.1.2.4). Catalysed by deoxyribose-phosphate aldolase: Dera (139824780).
2-Deoxy-D-ribose 5-phosphate <=> Deoxyribose. 2-Deoxy-D-ribose 5-phosphate + ADP <=> Deoxyribose + ATP (R02750, EC 2.7.1.15). Catalysed by ribokinase: 139821747.
P1,P4-Bis(5'-xanthosyl) tetraphosphate <=> XTP. P1,P4-Bis(5'-xanthosyl) tetraphosphate + H2O <=> XTP + Xanthosine 5'-phosphate (R02805, EC 3.6.1.17). Catalysed by bis(5'-nucleosidyl)-tetraphosphatase: Apf.
XTP <=> Xanthosine 5'-phosphate. XTP + H2O <=> Xanthosine 5'-phosphate + Diphosphate (R02720, EC 3.6.1.66). Catalysed by XTP/dITP diphosphohydrolase: 139815666.
Pantetheine <=> Pantetheine 4'-phosphate. ATP + Pantetheine <=> ADP + Pantetheine 4'-phosphate (R02971, EC 2.7.1.33). Catalysed by type II pantothenate kinase: Fbl.
Leukotriene B4 <=> Leukotriene A4. Leukotriene A4 + H2O <=> Leukotriene B4 (R03057, EC 3.3.2.6). Catalysed by leukotriene-A4 hydrolase: 139816015, 139816217.
5(S)-HPETE <=> 5(S)-HETE. 2 Glutathione + 5(S)-HPETE <=> Glutathione disulfide + 5(S)-HETE + H2O (R07034, EC 1.11.1.12). Catalysed by phospholipid-hydroperoxide glutathione peroxidase: 139822348.
4-Trimethylammoniobutanal <=> 4-Trimethylammoniobutanoate. 4-Trimethylammoniobutanal + NAD+ + H2O <=> 4-Trimethylammoniobutanoate + NADH + H+ (R03283, EC 1.2.1.3). Catalysed by aldehyde dehydrogenase (NAD+): 139810902, Aldh; aldehyde dehydrogenase family 7 member A1: Aldh7a1.
Pseudouridine <=> Pseudouridine 5'-phosphate. ATP + Pseudouridine <=> ADP + Pseudouridine 5'-phosphate (R03315, EC 2.7.1.83). Catalysed by pseudouridylate synthase / pseudouridine kinase: 139810180.
Protein lysine <=> Procollagen 5-hydroxy-L-lysine. Protein lysine + 2-Oxoglutarate + Oxygen <=> Procollagen 5-hydroxy-L-lysine + Succinate + CO2 (R03376, EC 1.14.11.4). Catalysed by procollagen-lysine,2-oxoglutarate 5-dioxygenase, invertebrate: Plod (139812380).

This pathway is Metabolic pathways - Temnothorax longispinosus.
KEGG pathway tln01100
